Microbial metabolism in diverse environments - Nostoc punctiforme (part 1 of 2)
KEGG pathway npu01120
Organism: Nostoc punctiforme (Prokaryotes > Bacteria > Cyanobacteriota > Nostoc)
The steps and any description are KEGG's general ones. This genome's genes are matched to them by orthology.
Class: Pathway map

Reductive pentose phosphate cycle (Calvin cycle) (module M00165, complete in this genome)
(1) CO2 + D-Ribulose 1,5-bisphosphate <=> 3-Phospho-D-glycerate. D-Ribulose 1,5-bisphosphate + CO2 + H2O <=> 2 3-Phospho-D-glycerate (R00024, EC 4.1.1.39). Catalysed by ribulose-bisphosphate carboxylase large chain: Npun_F4195; ribulose-bisphosphate carboxylase small chain: Npun_F4197.
(2) 3-Phospho-D-glycerate <=> 3-Phospho-D-glyceroyl phosphate. ATP + 3-Phospho-D-glycerate <=> ADP + 3-Phospho-D-glyceroyl phosphate (R01512, EC 2.7.2.3). Catalysed by phosphoglycerate kinase: Npun_F5938.
(3) 3-Phospho-D-glyceroyl phosphate <=> D-Glyceraldehyde 3-phosphate. D-Glyceraldehyde 3-phosphate + Orthophosphate + NAD+ <=> 3-Phospho-D-glyceroyl phosphate + NADH + H+ (R01061, EC 1.2.1.12, 1.2.1.59). Catalysed by glyceraldehyde 3-phosphate dehydrogenase (phosphorylating): Npun_R0031; glyceraldehyde-3-phosphate dehydrogenase (NAD(P)+) (phosphorylating): Npun_R0444. Alternatively: D-Glyceraldehyde 3-phosphate + Orthophosphate + NADP+ <=> 3-Phospho-D-glyceroyl phosphate + NADPH + H+ (R01063, EC 1.2.1.59). Catalysed by glyceraldehyde-3-phosphate dehydrogenase (NAD(P)+) (phosphorylating): Npun_R0444.
(4) D-Glyceraldehyde 3-phosphate <=> Glycerone phosphate (R01015, EC 5.3.1.1). Catalysed by triosephosphate isomerase (TIM): Npun_R4322.
(5) D-Glyceraldehyde 3-phosphate + Glycerone phosphate <=> D-Fructose 1,6-bisphosphate. D-Fructose 1,6-bisphosphate <=> Glycerone phosphate + D-Glyceraldehyde 3-phosphate (R01068, EC 4.1.2.13). Catalysed by fructose-bisphosphate aldolase, class II: Npun_F5584; fructose-bisphosphate aldolase, class I: Npun_R0192.
(6) D-Fructose 1,6-bisphosphate <=> D-Fructose 6-phosphate. D-Fructose 1,6-bisphosphate + H2O <=> D-Fructose 6-phosphate + Orthophosphate (R00762, EC 3.1.3.11). Catalysed by fructose-1,6-bisphosphatase I: Npun_F4023; fructose-1,6-bisphosphatase II / sedoheptulose-1,7-bisphosphatase: Npun_F3917.
(7) D-Fructose 6-phosphate + D-Glyceraldehyde 3-phosphate <=> D-Erythrose 4-phosphate + D-Xylulose 5-phosphate (R01067, EC 2.2.1.1). Catalysed by transketolase: Npun_R4557.
(8) D-Erythrose 4-phosphate + Glycerone phosphate <=> Sedoheptulose 1,7-bisphosphate. Sedoheptulose 1,7-bisphosphate <=> Glycerone phosphate + D-Erythrose 4-phosphate (R01829, EC 4.1.2.13). Catalysed by fructose-bisphosphate aldolase, class II: Npun_F5584; fructose-bisphosphate aldolase, class I: Npun_R0192.
(9) From the product of step 7: D-Erythrose 4-phosphate + D-Fructose 6-phosphate <=> Sedoheptulose 7-phosphate + D-Glyceraldehyde 3-phosphate. Sedoheptulose 7-phosphate + D-Glyceraldehyde 3-phosphate <=> D-Erythrose 4-phosphate + D-Fructose 6-phosphate (R08575, EC 2.2.1.2). Catalysed by transaldolase: Npun_F4024, Npun_F5864, Npun_R0029.
(10) From the product of step 8: Sedoheptulose 1,7-bisphosphate <=> Sedoheptulose 7-phosphate. Sedoheptulose 1,7-bisphosphate + H2O <=> Sedoheptulose 7-phosphate + Orthophosphate (R01845, EC 3.1.3.11, 3.1.3.37). Catalysed by fructose-1,6-bisphosphatase II / sedoheptulose-1,7-bisphosphatase: Npun_F3917.
(11) Sedoheptulose 7-phosphate + D-Glyceraldehyde 3-phosphate <=> D-Ribose 5-phosphate + D-Xylulose 5-phosphate (R01641, EC 2.2.1.1). Catalysed by transketolase: Npun_R4557.
(12) D-Ribose 5-phosphate <=> D-Ribulose 5-phosphate (R01056, EC 5.3.1.6). Catalysed by ribose 5-phosphate isomerase A: Npun_R1123; ribose 5-phosphate isomerase B: Npun_F4016.
(13) From the product of step 11: D-Xylulose 5-phosphate <=> D-Ribulose 5-phosphate. D-Ribulose 5-phosphate <=> D-Xylulose 5-phosphate (R01529, EC 5.1.3.1). Catalysed by ribulose-phosphate 3-epimerase: Npun_F1541.
(14) D-Ribulose 5-phosphate <=> D-Ribulose 1,5-bisphosphate. ATP + D-Ribulose 5-phosphate <=> ADP + D-Ribulose 1,5-bisphosphate (R01523, EC 2.7.1.19). Catalysed by phosphoribulokinase: Npun_F2752, Npun_R6402.

Pentose phosphate pathway (Pentose phosphate cycle) (module M00004, complete in this genome)
(1) beta-D-Glucose 6-phosphate <=> D-Glucono-1,5-lactone 6-phosphate. beta-D-Glucose 6-phosphate + NADP+ <=> D-Glucono-1,5-lactone 6-phosphate + NADPH + H+ (R02736, EC 1.1.1.363, 1.1.1.49). Catalysed by glucose-6-phosphate 1-dehydrogenase: Npun_F2978, Npun_F3304, Npun_F4025. Alternatively: beta-D-Glucose 6-phosphate + NAD+ <=> D-Glucono-1,5-lactone 6-phosphate + NADH + H+ (R10907, EC 1.1.1.363). Catalysed by glucose-6-phosphate 1-dehydrogenase: Npun_F2978, Npun_F3304, Npun_F4025.
(2) D-Glucono-1,5-lactone 6-phosphate <=> 6-Phospho-D-gluconate. D-Glucono-1,5-lactone 6-phosphate + H2O <=> 6-Phospho-D-gluconate (R02035, EC 3.1.1.31). Catalysed by 6-phosphogluconolactonase: Npun_R2520.
(3) 6-Phospho-D-gluconate <=> D-Ribulose 5-phosphate. 6-Phospho-D-gluconate + NADP+ <=> D-Ribulose 5-phosphate + CO2 + NADPH + H+ (R01528, EC 1.1.1.44). Catalysed by 6-phosphogluconate dehydrogenase: Npun_F2977, Npun_F3303, Npun_R6307. Alternatively: 6-Phospho-D-gluconate + NAD+ <=> D-Ribulose 5-phosphate + CO2 + NADH + H+ (R10221, EC 1.1.1.343). Catalysed by 6-phosphogluconate dehydrogenase: Npun_F2977, Npun_F3303, Npun_R6307.
(4) D-Ribulose 5-phosphate <=> D-Xylulose 5-phosphate. Reaction R01529 (Npun_F1541), as in step 13 of module M00165.
(5) From the product of step 3: D-Ribulose 5-phosphate <=> D-Ribose 5-phosphate. Reaction R01056 (Npun_R1123, Npun_F4016), as in step 12 of module M00165.
(6) D-Ribose 5-phosphate + D-Xylulose 5-phosphate <=> Sedoheptulose 7-phosphate + D-Glyceraldehyde 3-phosphate. Reaction R01641 (Npun_R4557), as in step 11 of module M00165.
(7) Sedoheptulose 7-phosphate + D-Glyceraldehyde 3-phosphate <=> D-Erythrose 4-phosphate + D-Fructose 6-phosphate. Reaction R08575 (Npun_F4024, Npun_F5864, Npun_R0029), as in step 9 of module M00165.
(8) D-Erythrose 4-phosphate + D-Xylulose 5-phosphate <=> D-Fructose 6-phosphate + D-Glyceraldehyde 3-phosphate. Reaction R01067 (Npun_R4557), as in step 7 of module M00165.
(9) D-Fructose 6-phosphate <=> alpha-D-Glucose 6-phosphate. alpha-D-Glucose 6-phosphate <=> D-Fructose 6-phosphate (R13199, EC 5.3.1.9). Catalysed by glucose-6-phosphate isomerase: Npun_F3925.
(10) alpha-D-Glucose 6-phosphate <=> beta-D-Glucose 6-phosphate (R02739, EC 5.3.1.9). Catalysed by glucose-6-phosphate isomerase: Npun_F3925.

Assimilatory sulfate reduction, sulfate => H2S (module M00176, complete in this genome)
(1) Sulfate <=> Adenylyl sulfate. ATP + Sulfate <=> Diphosphate + Adenylyl sulfate (R00529, EC 2.7.7.4). Catalysed by sulfate adenylyltransferase: Npun_F5448.
(2) Adenylyl sulfate <=> 3'-Phosphoadenylyl sulfate. ATP + Adenylyl sulfate <=> ADP + 3'-Phosphoadenylyl sulfate (R00509, EC 2.7.1.25). Catalysed by adenylylsulfate kinase: Npun_R4678.
(3) 3'-Phosphoadenylyl sulfate <=> Sulfite. Thioredoxin + 3'-Phosphoadenylyl sulfate <=> Thioredoxin disulfide + Sulfite + Adenosine 3',5'-bisphosphate (R02021, EC 1.8.4.8). Catalysed by phosphoadenosine phosphosulfate reductase: Npun_R5591.
(4) Sulfite <=> Hydrogen sulfide. Hydrogen sulfide + 6 Oxidized ferredoxin + 3 H2O <=> Sulfite + 6 Reduced ferredoxin + 6 H+ (R00859, EC 1.8.7.1). Catalysed by sulfite reductase (ferredoxin): Npun_F0818.

Assimilatory nitrate reduction, nitrate => ammonia (module M00531, complete in this genome)
(1) Nitrate <=> Nitrite. Nitrite + H2O + 2 Oxidized ferredoxin <=> Nitrate + 2 Reduced ferredoxin (R00791, EC 1.7.7.2). Catalysed by ferredoxin-nitrate reductase: Npun_R1526.
(2) Nitrite <=> Ammonia. Ammonia + 2 H2O + 6 Oxidized ferredoxin <=> Nitrite + 6 Reduced ferredoxin + 6 H+ (R00790, EC 1.7.7.1). Catalysed by ferredoxin-nitrite reductase: Npun_F6481, Npun_R1528.

CAM (Crassulacean acid metabolism), dark (module M00168, complete in this genome)
(1) Phosphoenolpyruvate + CO2 <=> Oxaloacetate. Orthophosphate + Oxaloacetate <=> H2O + Phosphoenolpyruvate + CO2 (R00345, EC 4.1.1.31). Catalysed by phosphoenolpyruvate carboxylase: Npun_F5459.
(2) Oxaloacetate <=> (S)-Malate. (S)-Malate + NAD+ <=> Oxaloacetate + NADH + H+ (R00342, EC 1.1.1.37). Catalysed by malate dehydrogenase: Npun_R3934.

Reductive citrate cycle (Arnon-Buchanan cycle) (module M00173, partly present)
(1) Acetyl-CoA <=> Pyruvate. 2 Reduced ferredoxin + Acetyl-CoA + CO2 + 2 H+ <=> 2 Oxidized ferredoxin + Pyruvate + CoA (R01196, EC 1.2.7.1). Catalysed by pyruvate-ferredoxin/flavodoxin oxidoreductase: Npun_R4132. Alternatively: Pyruvate + CoA + Oxidized flavodoxin <=> Acetyl-CoA + CO2 + Reduced flavodoxin (R10866, EC 1.2.8.1). Catalysed by pyruvate-ferredoxin/flavodoxin oxidoreductase: Npun_R4132.
(2) Pyruvate <=> Phosphoenolpyruvate. ATP + Pyruvate + H2O <=> AMP + Phosphoenolpyruvate + Orthophosphate (R00199, EC 2.7.9.2). Catalysed by pyruvate, water dikinase: Npun_F0017, Npun_F1309, Npun_R6166.
(3) Phosphoenolpyruvate <=> Oxaloacetate. Reaction R00345 (Npun_F5459), as in step 1 of module M00168.
(4) Oxaloacetate <=> (S)-Malate. Reaction R00342 (Npun_R3934), as in step 2 of module M00168.
(5) (S)-Malate <=> Fumarate. Reaction R01082. No gene is listed for this step.
(6) Fumarate <=> Succinate. Quinone + Succinate <=> Hydroquinone + Fumarate (R02164, EC 1.3.5.1). Catalysed by succinate dehydrogenase flavoprotein subunit: Npun_R2767; succinate dehydrogenase iron-sulfur subunit: Npun_F5945; succinate dehydrogenase cytochrome b subunit: Npun_F4560.
(7) Succinate <=> Succinyl-CoA. ATP + Succinate + CoA <=> ADP + Orthophosphate + Succinyl-CoA (R00405, EC 6.2.1.5). Catalysed by succinyl-CoA synthetase alpha subunit: Npun_F5184; succinyl-CoA synthetase beta subunit: Npun_F5183.
(8) Succinyl-CoA <=> 2-Oxoglutarate. Reaction R01197. No gene is listed for this step.
(9) 2-Oxoglutarate <=> Isocitrate. Isocitrate + NADP+ <=> 2-Oxoglutarate + CO2 + NADPH + H+ (R00267, EC 1.1.1.42). Catalysed by isocitrate dehydrogenase: Npun_R5474.
(10) Isocitrate <=> cis-Aconitate. Isocitrate <=> cis-Aconitate + H2O (R01900, EC 4.2.1.3). Catalysed by aconitate hydratase 2 / 2-methylisocitrate dehydratase: Npun_F1921.
(11) cis-Aconitate <=> Citrate. Citrate <=> cis-Aconitate + H2O (R01325, EC 4.2.1.3). Catalysed by aconitate hydratase 2 / 2-methylisocitrate dehydratase: Npun_F1921.
(12) Citrate <=> (3S)-Citryl-CoA. Reaction R01322. No gene is listed for this step.
(13) (3S)-Citryl-CoA <=> Oxaloacetate + Acetyl-CoA. Reaction R00354. No gene is listed for this step.

Formaldehyde assimilation, serine pathway (module M00346, partly present)
(1) Glycine <=> L-Serine. 5,10-Methylenetetrahydrofolate + Glycine + H2O <=> Tetrahydrofolate + L-Serine (R00945, EC 2.1.2.1). Catalysed by glycine hydroxymethyltransferase: Npun_F5156.
(2) L-Serine <=> Hydroxypyruvate. L-Serine + Glyoxylate <=> Hydroxypyruvate + Glycine (R00588, EC 2.6.1.45). Catalysed by alanine-glyoxylate transaminase / serine-glyoxylate transaminase / serine-pyruvate transaminase: Npun_F4445.
(3) Hydroxypyruvate <=> D-Glycerate. Reaction R01388. No gene is listed for this step.
(4) D-Glycerate <=> 2-Phospho-D-glycerate. Reaction R08572. No gene is listed for this step.
(5) 2-Phospho-D-glycerate <=> Phosphoenolpyruvate. 2-Phospho-D-glycerate <=> Phosphoenolpyruvate + H2O (R00658, EC 4.2.1.11). Catalysed by enolase 1/2/3: Npun_R3508.
(6) Phosphoenolpyruvate <=> Oxaloacetate. Reaction R00345 (Npun_F5459), as in step 1 of module M00168.
(7) Oxaloacetate <=> (S)-Malate. Reaction R00342 (Npun_R3934), as in step 2 of module M00168.
(8) (S)-Malate <=> L-Malyl-CoA. Reaction R01256. No gene is listed for this step.
(9) L-Malyl-CoA <=> Glyoxylate. Reaction R00473. No gene is listed for this step.
(10) Glyoxylate <=> Glycine. Reaction R00588 (Npun_F4445), as in step 2 of module M00346.

Further reactions
* Acetyl-CoA <=> Malonyl-CoA. ATP + Acetyl-CoA + HCO3- <=> ADP + Orthophosphate + Malonyl-CoA (R00742, EC 6.4.1.2). Catalysed by acetyl-CoA carboxylase, biotin carboxylase subunit: Npun_R5951; acetyl-CoA carboxylase carboxyl transferase subunit alpha: Npun_R1709; acetyl-CoA carboxylase carboxyl transferase subunit beta: Npun_R2799; acetyl-CoA carboxylase biotin carboxyl carrier protein: Npun_R0439.
* Acetaldehyde <=> Acetyl-CoA. Acetaldehyde + CoA + NAD+ <=> Acetyl-CoA + NADH + H+ (R00228, EC 1.2.1.10). Catalysed by acetaldehyde dehydrogenase / alcohol dehydrogenase: Npun_F2137.
* Oxaloacetate + Acetyl-CoA <=> Citrate. Citrate + CoA <=> Acetyl-CoA + H2O + Oxaloacetate (R00351, EC 2.3.3.1, 2.3.3.5). Catalysed by citrate synthase: Npun_R5627.
* Isocitrate <=> Oxalosuccinate. Isocitrate + NADP+ <=> Oxalosuccinate + NADPH + H+ (R01899, EC 1.1.1.42). Catalysed by isocitrate dehydrogenase: Npun_R5474.
* Oxalosuccinate <=> 2-Oxoglutarate. Oxalosuccinate <=> 2-Oxoglutarate + CO2 (R00268, EC 1.1.1.42). Catalysed by isocitrate dehydrogenase: Npun_R5474.
* 2-Oxoglutarate <=> L-Glutamate. L-Glutamate + NADP+ + H2O <=> 2-Oxoglutarate + Ammonia + NADPH + H+ (R00248, EC 1.4.1.3). Catalysed by glutamate dehydrogenase (NAD(P)+): Npun_F3641.
* 5-Oxopentanoate <=> Glutarate. 5-Oxopentanoate + NAD+ + H2O <=> Glutarate + NADH + H+ (R02401, EC 1.2.1.20). Catalysed by succinate-semialdehyde dehydrogenase / glutarate-semialdehyde dehydrogenase: Npun_R4631.
* (S)-2-Hydroxyglutarate <=> 2-Oxoglutarate. (S)-2-Hydroxyglutarate + Quinone <=> 2-Oxoglutarate + Hydroquinone (R12217, EC 1.1.5.13). Catalysed by (S)-2-hydroxyglutarate dehydrogenase: Npun_R1079.
* (3S)-3-Hydroxyadipyl-CoA <=> 3-Oxoadipyl-CoA. (3S)-3-Hydroxyadipyl-CoA + NAD+ <=> 3-Oxoadipyl-CoA + NADH + H+ (R06941, EC 1.1.1.157). Catalysed by 3-hydroxybutyryl-CoA dehydrogenase: Npun_R3442.
* Acetate <=> Acetyl phosphate. ATP + Acetate <=> ADP + Acetyl phosphate (R00315, EC 2.7.2.1). Catalysed by acetate kinase: Npun_F4874.
* Acetate <=> Acetyl-CoA. ATP + Acetate + CoA <=> AMP + Diphosphate + Acetyl-CoA (R00235, EC 6.2.1.1). Catalysed by acetyl-CoA synthetase: Npun_R6266.
* 10-Formyltetrahydrofolate <=> 5,10-Methenyltetrahydrofolate. 5,10-Methenyltetrahydrofolate + H2O <=> 10-Formyltetrahydrofolate + H+ (R01655, EC 3.5.4.9). Catalysed by methylenetetrahydrofolate dehydrogenase (NADP+) / methenyltetrahydrofolate cyclohydrolase: Npun_F3769.
* 5,10-Methenyltetrahydrofolate <=> 5,10-Methylenetetrahydrofolate. 5,10-Methylenetetrahydrofolate + NADP+ <=> 5,10-Methenyltetrahydrofolate + NADPH (R01220, EC 1.5.1.5). Catalysed by methylenetetrahydrofolate dehydrogenase (NADP+) / methenyltetrahydrofolate cyclohydrolase: Npun_F3769.
* 5,10-Methylenetetrahydrofolate <=> 5-Methyltetrahydrofolate. 5-Methyltetrahydrofolate + NAD+ <=> 5,10-Methylenetetrahydrofolate + NADH + H+ (R07168, EC 1.5.1.54). Catalysed by methylenetetrahydrofolate reductase (NADH): Npun_R5069.
* 5-Amino-6-(1-D-ribitylamino)uracil <=> 5-Amino-5-(4-hydroxybenzyl)-6-(D-ribitylimino)-5,6-dihydrouracil. 5-Amino-6-(1-D-ribitylamino)uracil + L-Tyrosine + S-Adenosyl-L-methionine <=> 5-Amino-5-(4-hydroxybenzyl)-6-(D-ribitylimino)-5,6-dihydrouracil + Iminoglycine + L-Methionine + 5'-Deoxyadenosine (R12161, EC 2.5.1.147). Catalysed by 5-amino-6-(D-ribitylamino)uracil---L-tyrosine 4-hydroxyphenyl transferase: Npun_R6205.
* 5-Amino-5-(4-hydroxybenzyl)-6-(D-ribitylimino)-5,6-dihydrouracil <=> 7,8-Didemethyl-8-hydroxy-5-deazariboflavin. 5-Amino-5-(4-hydroxybenzyl)-6-(D-ribitylimino)-5,6-dihydrouracil + S-Adenosyl-L-methionine <=> 7,8-Didemethyl-8-hydroxy-5-deazariboflavin + Ammonia + L-Methionine + 5'-Deoxyadenosine (R12162, EC 4.3.1.32). Catalysed by 7,8-didemethyl-8-hydroxy-5-deazariboflavin synthase: Npun_F4799.
* (2R)-O-Phospho-3-sulfolactate <=> (2R)-3-Sulfolactate. (2R)-O-Phospho-3-sulfolactate + H2O <=> (2R)-3-Sulfolactate + Orthophosphate (R05789, EC 3.1.3.71). Catalysed by 2-phosphosulfolactate phosphatase: Npun_R4542, Npun_R4854.
* (2R)-3-Sulfolactate <=> 3-Sulfopyruvate. (2R)-3-Sulfolactate + NAD+ <=> 3-Sulfopyruvate + NADH + H+ (R07136, EC 1.1.1.37). Catalysed by malate dehydrogenase: Npun_R3934.
* L-Aspartate <=> 4-Phospho-L-aspartate. ATP + L-Aspartate <=> ADP + 4-Phospho-L-aspartate (R00480, EC 2.7.2.4). Catalysed by aspartate kinase: Npun_R4597.
* 4-Phospho-L-aspartate <=> L-Aspartate 4-semialdehyde. L-Aspartate 4-semialdehyde + Orthophosphate + NADP+ <=> 4-Phospho-L-aspartate + NADPH + H+ (R02291, EC 1.2.1.11). Catalysed by aspartate-semialdehyde dehydrogenase: Npun_R0848.
* D-Galacturonate <=> D-Tagaturonate (R01983, EC 5.3.1.12). Catalysed by glucuronate isomerase: Npun_F5333.
* 2-Dehydro-3-deoxy-6-phospho-D-gluconate <=> Pyruvate + D-Glyceraldehyde 3-phosphate. 2-Dehydro-3-deoxy-6-phospho-D-gluconate <=> D-Glyceraldehyde 3-phosphate + Pyruvate (R05605, EC 4.1.2.14). Catalysed by 2-dehydro-3-deoxyphosphogluconate aldolase / (4S)-4-hydroxy-2-oxoglutarate aldolase: Npun_F2718.
* D-Fructose 6-phosphate <=> D-Fructose 1,6-bisphosphate. ATP + D-Fructose 6-phosphate <=> ADP + D-Fructose 1,6-bisphosphate (R00756, EC 2.7.1.11). Catalysed by ATP-dependent phosphofructokinase / diphosphate-dependent phosphofructokinase: Npun_R0482.
* (Z)-But-2-ene-1,2,3-tricarboxylate <=> (2S,3R)-3-Hydroxybutane-1,2,3-tricarboxylate. (2S,3R)-3-Hydroxybutane-1,2,3-tricarboxylate <=> (Z)-But-2-ene-1,2,3-tricarboxylate + H2O (R04425, EC 4.2.1.99). Catalysed by aconitate hydratase 2 / 2-methylisocitrate dehydratase: Npun_F1921.
* Acetaldehyde <=> Acetate. Acetaldehyde + NAD+ + H2O <=> Acetate + NADH + H+ (R00710, EC 1.2.1.3). Catalysed by aldehyde dehydrogenase (NAD+): Npun_F0840.
* Acetylene <=> Ethylene. Acetylene + Reduced ferredoxin + 2 H+ + ATP + H2O <=> Ethylene + Oxidized ferredoxin + ADP + Orthophosphate (R05496, EC 1.18.6.1). Catalysed by nitrogenase iron protein NifH: Npun_F5903, Npun_R0415, Npun_R1035; nitrogenase molybdenum-iron protein beta chain: Npun_R0390.
* Glycolate <=> Glyoxylate. Glycolate + Oxygen <=> Glyoxylate + Hydrogen peroxide (R00475, EC 1.1.3.15). Catalysed by glycolate dehydrogenase FAD-linked subunit: Npun_R6128; glycolate dehydrogenase FAD-binding subunit: Npun_F0762; glycolate dehydrogenase iron-sulfur subunit: Npun_F0763.
* Glycolate <=> Glyoxylate. Glycolate + Acceptor <=> Glyoxylate + Reduced acceptor (R00476, EC 1.1.99.14). Catalysed by glycolate dehydrogenase FAD-linked subunit: Npun_R6128; glycolate dehydrogenase FAD-binding subunit: Npun_F0762; glycolate dehydrogenase iron-sulfur subunit: Npun_F0763.
* Pyruvate <=> Phosphoenolpyruvate. ATP + Pyruvate <=> ADP + Phosphoenolpyruvate (R00200, EC 2.7.1.40). Catalysed by pyruvate kinase: Npun_F4277, Npun_R0030.
* Pyruvate <=> Acetyl-CoA. Pyruvate + CoA + NAD+ <=> Acetyl-CoA + CO2 + NADH + H+ (R00209, EC 1.2.1.104). Catalysed by pyruvate dehydrogenase E1 component subunit alpha: Npun_F5580; pyruvate dehydrogenase E1 component subunit beta: Npun_F3849; dihydrolipoyl dehydrogenase: Npun_R4179; pyruvate dehydrogenase E2 component (dihydrolipoyllysine-residue acetyltransferase): Npun_F6414.
* Succinate semialdehyde <=> Succinate. Succinate semialdehyde + NAD+ + H2O <=> Succinate + NADH + H+ (R00713, EC 1.2.1.16). Catalysed by succinate-semialdehyde dehydrogenase / glutarate-semialdehyde dehydrogenase: Npun_R4631.
* Succinate semialdehyde <=> Succinate. Succinate semialdehyde + NADP+ + H2O <=> Succinate + NADPH + H+ (R00714, EC 1.2.1.16, 1.2.1.79). Catalysed by succinate-semialdehyde dehydrogenase / glutarate-semialdehyde dehydrogenase: Npun_R4631.
* (S)-3-Hydroxybutanoyl-CoA <=> Acetoacetyl-CoA. (S)-3-Hydroxybutanoyl-CoA + NADP+ <=> Acetoacetyl-CoA + NADPH + H+ (R01976, EC 1.1.1.157). Catalysed by 3-hydroxybutyryl-CoA dehydrogenase: Npun_R3442.
* L-Glutamate <=> L-Glutamine. 2 L-Glutamate + 2 Oxidized ferredoxin <=> L-Glutamine + 2-Oxoglutarate + 2 Reduced ferredoxin + 2 H+ (R00021, EC 1.4.7.1). Catalysed by glutamate synthase (ferredoxin): Npun_R3877.
* L-Glutamate <=> 2-Oxoglutarate. L-Glutamate + NAD+ + H2O <=> 2-Oxoglutarate + Ammonia + NADH + H+ (R00243, EC 1.4.1.3). Catalysed by glutamate dehydrogenase (NAD(P)+): Npun_F3641.
* 2-Oxoglutarate <=> Succinyl-CoA. 2-Oxoglutarate + CoA + NAD+ <=> Succinyl-CoA + CO2 + NADH + H+ (R08549, EC 1.2.1.105). Catalysed by dihydrolipoyl dehydrogenase: Npun_R4179; 2-oxoglutarate dehydrogenase E2 component (dihydrolipoamide succinyltransferase): Npun_F3162.
* 4-Aminobutanoate <=> Succinate semialdehyde. 4-Aminobutanoate + 2-Oxoglutarate <=> Succinate semialdehyde + L-Glutamate (R01648, EC 2.6.1.19). Catalysed by 4-aminobutyrate aminotransferase: Npun_F1941.
* L-Glutamate <=> L-Glutamyl-tRNA(Glu). tRNA(Glu) + L-Glutamate + ATP <=> L-Glutamyl-tRNA(Glu) + Diphosphate + AMP (R05578, EC 6.1.1.17). Catalysed by glutamyl-tRNA synthetase: Npun_R1357.
